# Pentose and glucuronate interconversions - Yersinia ruckeri Big Creek 74 (serotype O2)
KEGG pathway yrb00040
Organism: Yersinia ruckeri Big Creek 74 (serotype O2) (Prokaryotes > Bacteria > Enterobacteria > Yersinia)
Derived from the reference map by orthology, which does not show that the pathway is active here.
Class: Metabolism > Carbohydrate metabolism

[Glucuronate degradation, glucuronate => pyruvate + glyceraldehyde-3P (module M00061, complete in this genome)]
1) D-Glucuronate <=> D-Fructuronate (R01482, EC 5.3.1.12). Catalysed by glucuronate isomerase: UGYR_07885.
2) D-Fructuronate <=> D-Mannonate. D-Mannonate + NAD+ <=> D-Fructuronate + NADH + H+ (R02454, EC 1.1.1.57). Catalysed by fructuronate reductase: UGYR_04185.
3) D-Mannonate <=> 2-Dehydro-3-deoxy-D-gluconate. D-Mannonate <=> 2-Dehydro-3-deoxy-D-gluconate + H2O (R05606, EC 4.2.1.8). Catalysed by mannonate dehydratase: UGYR_04180.
4) 2-Dehydro-3-deoxy-D-gluconate <=> 2-Dehydro-3-deoxy-6-phospho-D-gluconate. ATP + 2-Dehydro-3-deoxy-D-gluconate <=> ADP + 2-Dehydro-3-deoxy-6-phospho-D-gluconate (R01541, EC 2.7.1.45). Catalysed by 2-dehydro-3-deoxygluconokinase: UGYR_10740.
5) 2-Dehydro-3-deoxy-6-phospho-D-gluconate <=> Pyruvate + D-Glyceraldehyde 3-phosphate. 2-Dehydro-3-deoxy-6-phospho-D-gluconate <=> D-Glyceraldehyde 3-phosphate + Pyruvate (R05605, EC 4.1.2.14). Catalysed by 2-dehydro-3-deoxyphosphogluconate aldolase / (4S)-4-hydroxy-2-oxoglutarate aldolase: UGYR_01045.

[Galacturonate degradation, bacteria, galacturonate => pyruvate + glyceraldehyde-3P (module M00631, complete in this genome)]
1) D-Galacturonate <=> D-Tagaturonate (R01983, EC 5.3.1.12). Catalysed by glucuronate isomerase: UGYR_07885.
2) D-Tagaturonate => D-Altronate. D-Altronate + NAD+ <=> D-Tagaturonate + NADH + H+ (R02555, EC 1.1.1.58). Catalysed by tagaturonate reductase: UGYR_07880.
3) D-Altronate => 2-Dehydro-3-deoxy-D-gluconate. D-Altronate <=> 2-Dehydro-3-deoxy-D-gluconate + H2O (R01540, EC 4.2.1.7). Catalysed by altronate hydrolase: UGYR_07875.
4) 2-Dehydro-3-deoxy-D-gluconate <=> 2-Dehydro-3-deoxy-6-phospho-D-gluconate. Reaction R01541 (UGYR_10740), as in step 4 of module M00061.
5) 2-Dehydro-3-deoxy-6-phospho-D-gluconate <=> Pyruvate + D-Glyceraldehyde 3-phosphate. Reaction R05605 (UGYR_01045), as in step 5 of module M00061.

[Further reactions]
* UDP-glucose <=> UDP-glucuronate. UDP-glucose + H2O + 2 NAD+ <=> UDP-glucuronate + 2 NADH + 2 H+ (R00286, EC 1.1.1.22). Catalysed by UDPglucose 6-dehydrogenase: UGYR_01315.
* D-Glucose 1-phosphate => UDP-glucose. UTP + D-Glucose 1-phosphate <=> Diphosphate + UDP-glucose (R00289, EC 2.7.7.9). Catalysed by UTP--glucose-1-phosphate uridylyltransferase: UGYR_16130, UGYR_16135.
* 3-Dehydro-L-gulonate 6-phosphate => L-Xylulose 5-phosphate. 3-Dehydro-L-gulonate 6-phosphate + H+ <=> L-Xylulose 5-phosphate + CO2 (R07125, EC 4.1.1.85). Catalysed by 3-dehydro-L-gulonate-6-phosphate decarboxylase: ulaD (UGYR_01880).
* 5-Dehydro-4-deoxy-D-glucuronate <=> (4S)-4,6-Dihydroxy-2,5-dioxohexanoate (R04383, EC 5.3.1.17). Catalysed by 4-deoxy-L-threo-5-hexosulose-uronate ketol-isomerase: UGYR_12590.
* 2-Dehydro-3-deoxy-D-gluconate <=> (4S)-4,6-Dihydroxy-2,5-dioxohexanoate. 2-Dehydro-3-deoxy-D-gluconate + NAD+ <=> (4S)-4,6-Dihydroxy-2,5-dioxohexanoate + NADH + H+ (R01542, EC 1.1.1.127). Catalysed by 2-dehydro-3-deoxy-D-gluconate 5-dehydrogenase: UGYR_12595.
* D-Ribulose 5-phosphate <=> D-Xylulose 5-phosphate (R01529, EC 5.1.3.1). Catalysed by ribulose-phosphate 3-epimerase: UGYR_11085.
* D-Ribulose <=> D-Ribulose 5-phosphate. ATP + D-Ribulose <=> ADP + D-Ribulose 5-phosphate (R01526, EC 2.7.1.47). Catalysed by D-ribulokinase: UGYR_06350.
* L-Ribulose 5-phosphate <=> L-Xylulose 5-phosphate (R03244, EC 5.1.3.22). Catalysed by L-ribulose-5-phosphate 3-epimerase: UGYR_01885.
* L-Ribulose 5-phosphate <=> D-Xylulose 5-phosphate (R05850, EC 5.1.3.4). Catalysed by L-ribulose-5-phosphate 4-epimerase: araD (UGYR_01875).

[Modules complete in this genome]
* Glucuronate degradation, glucuronate => pyruvate + glyceraldehyde-3P (M00061)
* Galacturonate degradation, bacteria, galacturonate => pyruvate + glyceraldehyde-3P (M00631)
